Terpenoid backbone biosynthesis in Francisella tularensis subsp. tularensis SCHU S4
Subsystem of KBase model GCF_000008985.1, a genome-scale metabolic model of Francisella tularensis subsp. tularensis SCHU S4. It holds 12 reactions and 8 genes.
The model file names no subsystems; reactions are grouped by the subsystem or pathway that their identifiers have in BiGG, VMH, KEGG or MetaCyc, so a group may be only a fragment of its pathway.

1. dimethyallyl diphosphate:NADP+ oxidoreductase, EC 1.17.1.2
   NADPH + H+ + 1-Hydroxy-2-methyl-2-butenyl 4-diphosphate -> H2O + NADP + DMAPP  (cytosol)
   Genes: FTT_0833
   KEGG R07219

2. Dimethylallyl-diphosphate:isopentenyl-diphosphate, EC 2.5.1.1
   Isopentenyldiphosphate + DMAPP -> PPi + H+ + Geranyldiphosphate  (cytosol)
   Genes: FTT_1562 and FTT_1044c
   KEGG R01658

3. Geranyl-diphosphate:isopentenyl-diphosphate geranyltrans-transferase, EC 2.5.1.10
   Isopentenyldiphosphate + Geranyldiphosphate -> PPi + H+ + Farnesyldiphosphate  (cytosol)
   Genes: FTT_1562 and FTT_1044c
   KEGG R02003

4. trans,trans-Farnesyl-diphosphate:isopentenyl-diphosphate farnesyltranstransferase, EC 2.5.1.29
   Isopentenyldiphosphate + Farnesyldiphosphate -> PPi + H+ + Geranylgeranyl diphosphate  (cytosol)
   Genes: FTT_1044c
   KEGG R02061

5. Undecaprenyl diphosphate synthase, EC 2.5.1.31
   8 Isopentenyldiphosphate + Farnesyldiphosphate <-> 8 PPi + 8 H+ + Bactoprenyl diphosphate  (cytosol)
   Genes: FTT_0317

6. 1-Deoxy-D-xylulose-5-phosphate isomeroreductase, EC 1.1.1.267
   NADP + 2-C-methyl-D-erythritol4-phosphate <-> NADPH + H+ + 1-deoxy-D-xylulose5-phosphate  (cytosol)
   Genes: FTT_1574c
   KEGG R05688

7. 1-hydroxy-2-methyl-2-(E)-butenyl 4-diphosphate reductase (dmpp), EC 1.17.1.2
   NADH + H+ + 1-Hydroxy-2-methyl-2-butenyl 4-diphosphate -> H2O + NAD + DMAPP  (cytosol)
   Genes: FTT_0833
   KEGG R08210

8. isopentenyl-diphosphate:NAD+ oxidoreductase, EC 1.17.1.2
   NADH + H+ + 1-Hydroxy-2-methyl-2-butenyl 4-diphosphate -> H2O + NAD + Isopentenyldiphosphate  (cytosol)
   Genes: FTT_0833
   KEGG R08209

9. CTP: 2-C-Methyl-D-erythritol 4-phosphate cytidylyltransferase, EC 2.7.7.60
   CTP + 2-C-methyl-D-erythritol4-phosphate <-> PPi + 4--cytidine5-diphospho-2-C-methyl-D-erythritol  (cytosol)
   Genes: FTT_0711
   KEGG R05633

10. ATP:4-(Cytidine 5'-diphospho)-2-C-methyl-D-erythritol 2-phosphotransferase, EC 2.7.1.148
   ATP + 4--cytidine5-diphospho-2-C-methyl-D-erythritol <-> ADP + H+ + 2-phospho-4--cytidine5-diphospho-2-C-methyl-D-erythritol  (cytosol)
   Genes: FTT_0271
   KEGG R05634

11. 2-Phospho-4-(cytidine 5'-diphospho)-2-C-methyl-D-erythritol CMP-lyase (cyclizing), EC 4.6.1.12
   2-phospho-4--cytidine5-diphospho-2-C-methyl-D-erythritol <-> CMP + 2-C-methyl-D-erythritol2-4-cyclodiphosphate  (cytosol)
   Genes: FTT_1128
   KEGG R05637

12. isopentenyl-diphosphate:NAD(P)+ oxidoreductase, EC 1.17.1.2
   NADPH + H+ + 1-Hydroxy-2-methyl-2-butenyl 4-diphosphate -> H2O + NADP + Isopentenyldiphosphate  (cytosol)
   Genes: FTT_0833
   KEGG R05884

Genes: FTT_0833, FTT_1044c, FTT_1574c, FTT_1128, FTT_0271, FTT_0711, FTT_1562, FTT_0317